Atrazine degradation in Lactiplantibacillus plantarum
Subsystem of Lactobacillus plantarum strain RI-514 (Tjmoutinho/Lactobacillus), a genome-scale metabolic model of Lactiplantibacillus plantarum. It holds 4 reactions and 3 genes.
The model file names no subsystems; reactions are grouped by the subsystem or pathway that their identifiers have in BiGG, VMH, KEGG or MetaCyc, so a group may be only a fragment of its pathway.

1. rxn04779 (rxn04779_c), EC 3.5.4.-
   H2O + H+ + Cyromazine ⇌ NH3 + N-Cyclopropylammeline  (cytosol)
   Genes: 1590_._383_._peg_._384

2. rxn04780 (rxn04780_c), EC 3.5.4.-
   H2O + H+ + N-Cyclopropylammeline ⇌ NH3 + N-Cyclopropylammelide  (cytosol)
   Genes: 1590_._383_._peg_._384

3. rxn04781 (rxn04781_c), EC 3.5.4.-
   H2O + H+ + N-Cyclopropylammelide ⇌ Cyanuric acid + Cyclopropylamine  (cytosol)
   Genes: 1590_._383_._peg_._384

4. biuret amidohydrolase (rxn03849_c), EC 3.5.1.84
   H2O + Biuret ⇌ NH3 + Allophanate  (cytosol)
   Genes: 1590_._383_._peg_._1092 or 1590_._383_._peg_._1110